One subsystem of Lactobacillus oris PB013-T2-3 (Tjmoutinho/Lactobacillus), a genome-scale metabolic model of Limosilactobacillus oris: 11 reactions and 8 genes.
The model file names no subsystems; reactions are grouped by the subsystem or pathway that their identifiers have in BiGG, VMH, KEGG or MetaCyc, so a group may be only a fragment of its pathway.

- NADP + 5-Methyltetrahydrofolate <-> NADPH + H+ + 5-10-Methylenetetrahydrofolate in the cytosol. 5-methyltetrahydrofolate:NADP+ oxidoreductase (EC 1.5.1.20), encoded by 908339_._3_._peg_._1992.
- NADP + 5-10-Methylenetetrahydrofolate <-> NADPH + 5-10-Methenyltetrahydrofolate in the cytosol. 5,10-methylenetetrahydrofolate:NADP+ oxidoreductase (EC 1.5.1.5), encoded by (908339_._3_._peg_._1378 or 908339_._3_._peg_._1993) and (908339_._3_._peg_._1378 or 908339_._3_._peg_._1993).
- H2O + 5-10-Methenyltetrahydrofolate <-> H+ + 10-Formyltetrahydrofolate in the cytosol. 5,10-Methenyltetrahydrofolate 5-hydrolase(decyclizing) (EC 3.5.4.9), encoded by 908339_._3_._peg_._1032 or ((908339_._3_._peg_._1378 or 908339_._3_._peg_._1993) and (908339_._3_._peg_._1378 or 908339_._3_._peg_._1993)).
- ATP + Formate + Tetrahydrofolate <-> ADP + Phosphate + 10-Formyltetrahydrofolate in the cytosol. Formate:tetrahydrofolate ligase (ADP-forming) (EC 6.3.4.3), encoded by 908339_._3_._peg_._1032.
- 2 H+ + Tetrahydrofolate + N-Formyl-GAR <-> H2O + 5-10-Methenyltetrahydrofolate + GAR in the cytosol. rxn03005 (EC 2.1.2.2), encoded by 908339_._3_._peg_._1015.
- H2O + 5-10-Methenyltetrahydrofolate <-> H+ + 5-Formyltetrahydrofolate in the cytosol. S-Aminomethyldihydrolipoylprotein:(6S)-tetrahydrofolate aminomethyltransferase (ammonia-forming) (EC 2.1.2.10), encoded by 908339_._3_._peg_._1015.
- L-Glutamate + 5-Formyltetrahydrofolate <-> H+ + Tetrahydrofolate + N-Formyl-L-glutamate in the cytosol. 5-Formyltetrahydrofolate:L-glutamate N-formiminotransferase (EC 2.1.2.5), encoded by 908339_._3_._peg_._1366.
- NADP + Tetrahydrofolate <-> NADPH + H+ + Dihydrofolate in the cytosol. 5,6,7,8-Tetrahydrofolate:NADP+ oxidoreductase (EC 1.5.1.3), encoded by 908339_._3_._peg_._541.
- NADP + Dihydrofolate <-> NADPH + H+ + Folate in the cytosol. Dihydrofolate:NADP+ oxidoreductase (EC 1.5.1.3), encoded by 908339_._3_._peg_._541.
- ATP + 5-Formyltetrahydrofolate -> ADP + Phosphate + 5-10-Methenyltetrahydrofolate in the cytosol. 5-Formyltetrahydrofolate cyclo-ligase (ADP-forming) (EC 6.3.3.2), encoded by 908339_._3_._peg_._1886.
- NAD + 5-Methyltetrahydrofolate <-> NADH + H+ + 5-10-Methylenetetrahydrofolate in the cytosol. 5-methyltetrahydrofolate:NAD+ oxidoreductase (EC 1.5.1.20), encoded by 908339_._3_._peg_._1992.

Genes: 908339_._3_._peg_._1992, 908339_._3_._peg_._1378, 908339_._3_._peg_._1993, 908339_._3_._peg_._1366, 908339_._3_._peg_._1032, 908339_._3_._peg_._1886, 908339_._3_._peg_._1015, 908339_._3_._peg_._541

Subsystem: One carbon pool by folate